267671.5 (emmamglass/PATHGENN), a genome-scale metabolic model of Leptospira interrogans serovar Copenhageni str. Fiocruz L1-130: subsystems with one or two reactions
The model file names no subsystems; reactions are grouped by the subsystem or pathway that their identifiers have in BiGG, VMH, KEGG or MetaCyc, so a group may be only a fragment of its pathway.
Gene identifiers with a prefix, such as dov:DSCO28_00810, appear to be sequence matches in KEGG and can belong to other species.

N-Glycan biosynthesis
- H+ + Dolichyl phosphate + GDP-mannose <=> Dolichyl phosphate D-mannose + GDP in the cytosol. GDPmannose:dolichyl-phosphate O-beta-D-mannosyltransferase (EC 2.4.1.83), encoded by dov:DSCO28_00810 or asz:ASN_1158 or fnu:FN1094 or mag:amb1082.
- UDP-glucose + H+ + Dolichyl phosphate <=> Dolichyl beta-D-glucosyl phosphate + UDP in the cytosol. Dolichyl-phosphate beta-glucosyltransferase (EC 2.4.1.117), encoded by ttr:Tter_0104.

benzoyl-CoA degradation I (aerobic)
- NADPH + O2 + Benzoyl-CoA + H+ => 2,3-Dihydro-2,3-dihydroxybenzoyl-CoA + NADP + H2O in the cytosol. Benzoyl-Coa,Nadph:Oxygen Oxidoreductase (2,3-Hydroxylating) (EC 1.14.12.21, 1.14.13.208), encoded by azr:CJ010_18915.

Biosynthesis of ansamycins
- ribose-5-phosphate + Aminofructose 6-phosphate <=> Iminoerythrose 4-phosphate + Sedoheptulose7-phosphate in the cytosol. 1-deoxy-1-imino-D-erythrose 4-phosphate synthase (EC 2.2.1.1), encoded by lic:LIC_12194 or lil:LA_3219 or lil:LA_2632 or lic:LIC_12195.

Carbon fixation in photosynthetic organisms
- D-fructose-6-phosphate + Glyceraldehyde3-phosphate <=> D-Erythrose4-phosphate + D-Xylulose5-phosphate in the cytosol. Transketolase, Putative (EC 2.2.1.1), encoded by lic:LIC_12194 or lil:LA_3219 or lil:LA_2632 or lic:LIC_12195.
- Glycerone-phosphate + D-Erythrose4-phosphate <=> Sedoheptulose 1,7-bisphosphate in the cytosol. Sedoheptulose 1,7-Bisphosphate D-Glyceraldehyde-3-Phosphate-Lyase (EC 4.1.2.-, 4.1.2.13), encoded by lil:LA_1532.

Naphthalene degradation
- (2-Naphthyl)methanol + NAD <=> 2-Naphthaldehyde + NADH + H+ in the cytosol. Alcohol:Nad+ Oxidoreductase (EC 1.1.1.1), encoded by tpe:Tpen_1516 or ipo:Ilyop_0062 or lil:LA_3354 or lic:LIC_11357 or lic:LIC_11586 or lil:LA_0325 or bxe:Bxe_C1266.
- 1-Naphthalenemethanol + NAD <=> 1-Naphthaldehyde + NADH + H+ in the cytosol. 1-Hydroxymethylnaphthalene:Nad+ Oxidoreductase (EC 1.1.1.1), encoded by tpe:Tpen_1516 or ipo:Ilyop_0062 or lil:LA_3354 or lic:LIC_11357 or lic:LIC_11586 or lil:LA_0325 or bxe:Bxe_C1266.

Retinol metabolism
- Retinol + NAD <=> Retinal + NADH + H+ in the cytosol. Retinol Dehydrogenase (EC 1.1.1.1, 1.1.1.105), encoded by tpe:Tpen_1516 or lil:LA_3354 or lic:LIC_11357 or lic:LIC_11586 or lil:LA_0325 or bxe:Bxe_C1266.

unsaturated, even numbered fatty acid beta-oxidation
- 3-Hydroxybutanoyl-CoA <=> H2O + Crotonyl-CoA in the cytosol. Atech2 (EC 4.2.1.119, 4.2.1.17, 4.2.1.55), encoded by lil:LA_1032 or lis:LIL_10573 or lie:LIF_A2699.

superpathway of seleno-compound metabolism
- Selenide + O-Acetyl-L-serine <=> Selenocysteine + Acetate in the cytosol. O3-Acetyl-L-serine acetate-lyase (adding hydrogen sulfide) (EC 2.5.1.47), encoded by lic:LIC_12082 or lil:LA_2097.

Steroid hormone biosynthesis
- Estrone 3-sulfate + H2O => Estrone + Sulfate + H+ in the cytosol. Estrone 3-sulfate sulfohydrolase (EC 3.1.6.1, 3.1.6.2), encoded by meku:HUW50_24170 or alus:STSP2_02144 or vir:X953_15095.

Biosynthesis of type II polyketide products
- Plicamycin => 4'-keto-mithramycin + 2 H+ in the cytosol. R09354, encoded by ag:CAK50787.
- dTDP-beta-D-mycarose + Premithramycin A2' <=> Premithramycin A3 + dTDP in the cytosol. rxn04550 (EC 2.4.1.-), encoded by ag:CAK50784.

Ethylbenzene degradation
- Benzoyl acetyl-CoA + CoA <=> Acetyl-CoA + Benzoyl-CoA in the cytosol. R05506 (EC 2.3.1.-, 2.3.1.16), encoded by lic:LIC_13279 or lil:LA_2689.

Penicillin and cephalosporin biosynthesis
- Penam + H2O <=> 6-Aminopenicillanate + Carboxylic acid in the cytosol. Penicillin amidohydrolase (EC 3.5.1.11), encoded by lic:LIC_10286.
- Cephalosporin C + H2O <=> Deacetylcephalosporin C + Acetate + H+ in the cytosol. Cephalosporin-C acetylhdrolase (EC 3.1.1.41), encoded by lkm:EFP84_03100.

molybdenum cofactor biosynthesis
- Molybdopterin + ATP <=> 5'-O-{[({[(5aR,8R,9aR)-2-amino-4-oxo-6-sulfanyl-7-sulfido-3,5,5a,8,9a,10-hexahydro-4H-pyrano[3,2-g]pteridin-8-yl]methoxy}phosphinato)oxy]phosphinato}adenosine + PPi in the cytosol. ATP:molybdopterin adenylyltransferase (EC 2.7.7.75), encoded by rpne:NCTC8284_03738.
- Molybdate + 5'-O-{[({[(5aR,8R,9aR)-2-amino-4-oxo-6-sulfanyl-7-sulfido-3,5,5a,8,9a,10-hexahydro-4H-pyrano[3,2-g]pteridin-8-yl]methoxy}phosphinato)oxy]phosphinato}adenosine + H+ <=> Mo-molybdopterin + H2O + AMP in the cytosol. Adenylyl-Molybdopterin:Molybdate Molybdate Transferase (Amp-Forming) (EC 2.10.1.1), encoded by iva:Isova_2221 or aai:AARI_04680.

superpathway of (Kdo)2-lipid A biosynthesis
- D-Ribulose5-phosphate <=> D-Arabinose5-phosphate in the cytosol. D-Arabinose-5-Phosphate Aldose-Ketose-Isomerase (EC 5.3.1.13), encoded by bmar:HF888_03850 or lic:LIC_10040.

Biosynthesis of vancomycin group antibiotics
- Pyridoxamine phosphate + dTDP 1-ester with (6R)-5,6-dihydro-4-hydroxy-6-methyl-5-oxo-2H-pyran <=> Pyridoxal phosphate + dTDP-3-amino-2,3,6-trideoxy-D-threo-hexopyranos-4-ulose in the cytosol. rxn04480, encoded by pvd:CFBP1590__4426 or brad:BF49_6200 or aoz:HUE56_00815.
- (S)-4-Hydroxymandelate + FMN <=> 4-Hydroxybenzoylformate + FMNH2 in the cytosol. rxn04482, encoded by dfg:B0537_05970.

Polyketide sugar unit biosynthesis
- dTDP-3-oxo-4,6-dideoxy-D-glucose + L-Glutamate <=> dTDP-3-amino-3,4,6-trideoxy-D-glucose + 2-Oxoglutarate in the cytosol. Dtdp-3-Amino-3,4,6-Trideoxy-D-Glucose:2-Oxoglutarate Aminotransferase (EC 2.6.1.-), encoded by pvd:CFBP1590__4426 or brad:BF49_6200 or aoz:HUE56_00815.
- dTDP-3-amino-3,6-dideoxy-D-glucose + 2 S-Adenosyl-L-methionine => dTDP-D-mycaminose + 2 S-Adenosyl-homocysteine + 2 H+ in the cytosol. S-Adenosyl-L-Methionine:Dtdp-3-Amino-3,6-Dideoxy-Alpha-D-Glucopyranose 3-N,N-Dimethyltransferase (EC 2.1.1.235), encoded by samb:SAM23877_5630.

dTDP-3-acetamido-alpha-D-fucose biosynthesis
- dTDP-4-oxo-6-deoxy-D-glucose <=> TDP-3-keto-6-deoxy--alphaD-galactose in the cytosol. Dtdp-4-Dehydro-6-Deoxy-Alpha-D-Glucopyranose:Dtdp-3-Dehydro-6-Deoxy-Alpha-D-Galactopyranose Isomerase (EC 5.3.2.3), encoded by ag:AAS55720.
- dTDP-3-amino-3,6-dideoxy-alpha-D-galactopyranose + 2-Oxoglutarate <=> TDP-3-keto-6-deoxy--alphaD-galactose + L-Glutamate in the cytosol. Dtdp-3-Amino-3,6-Dideoxy-Alpha-D-Galactopyranose:2-Oxoglutarate Aminotransferase (EC 2.6.1.90), encoded by ag:AAS55722.

C5-Branched dibasic acid metabolism
- Itaconate + ATP + CoA <=> Itaconyl-CoA + ADP + Phosphate in the cytosol. Itaconate--CoA ligase (ADP-forming) (EC 6.2.1.5), encoded by lil:LA_1102 or lil:LA_1101.

enterobacterial common antigen biosynthesis
- UDP-N-acetylglucosamine + Undecaprenylphosphate <=> Undecaprenyl diphospho N-acetyl-glucosamine + UMP in the cytosol. Udp-N-Acetyl-D-Glucosamine:Undecaprenyl-Phosphate N-Acetyl-D-Glucosamine Phosphotransferase (EC 2.7.8.33), encoded by lie:LIF_A2654 or gur:Gura_3046.

D-Alanine metabolism
- L-Alanine <=> D-Alanine in the cytosol. ALAR (EC 5.1.1.1), encoded by lic:LIC_20241.
- 2 D-Alanine + ATP => ADP + Phosphate + H+ + Ala-Ala in the cytosol. ALAALAr (EC 6.3.2.4), encoded by ccro:CMC5_022300 or lic:LIC_11855 or lil:LA_2699.

Biosynthesis of unsaturated fatty acids
- 3-Oxostearoyl-CoA + NADPH + H+ <=> 3-Hydroxystearoyl-CoA + NADP in the cytosol. rxn07573 (EC 1.1.1.-), encoded by lis:LIL_20102 or ock:EXM22_00360 or spoa:EQM13_17665 or lic:LIC_10700 or lic:LIC_11618 or lil:LB_082 or dwd:DSCW_59070 or wfu:AXE80_01330 or phc:BBI08_16515 or shv:AAT16_01780 or lil:LB_121 or gsb:GSUB_07665 or pola:BXQ17_06285 or gpi:GPICK_07935 or lil:LA_0020.

pyruvate fermentation to acetate and lactate I
- NAD + CoA + Pyruvate <=> NADH + CO2 + Acetyl-CoA in the cytosol. Pyruvate Dehydrogenase (EC 1.2.1.-, 1.2.1.M10, 1.2.4.1), encoded by lic:LIC_12475 or lic:LIC_11803 or lil:LA_2008 or lil:LA_2010 or lil:LA_2009 or lic:LIC_11159 or sen:SACE_4756 or pfe:PSF113_3716.

superpathway of cytosolic glycolysis (plants), pyruvate dehydrogenase and TCA cycle
- NAD + CoA + 2-Oxoglutarate <=> NADH + CO2 + Succinyl-CoA in the cytosol. 2-Oxoglutarate dehydrogenase complex (EC 1.2.1.M9, 1.2.4.2, 1.8.1.4), encoded by lic:LIC_12475 or lil:LA_1224 or lic:LIC_11803 or lic:LIC_11159 or lic:LIC_12476.

Arachidonic acid metabolism
- 15(S)-HPETE + 2 GSH => Oxidized glutathione + 15(S)-HETE + H2O in the cytosol. Glutathione: 15-HPETE oxidoreductase (EC 1.11.1.9), encoded by lic:LIC_12648 or lic:LIC_13442.
- 5(S)-HPETE + 2 GSH => 5-HETE + H2O + Oxidized glutathione in the cytosol. Glutathione: 5-HPETE oxidoreductase (EC 1.11.1.9), encoded by lic:LIC_12648 or lic:LIC_13442.

Primary bile acid biosynthesis
- (25R)-3alpha,7alpha-Dihydroxy-5beta-cholestanoyl-CoA <=> (25S)-3alpha,7alpha-Dihydroxy-5beta-cholestanoyl-CoA in the cytosol. 3alpha,7alpha-dihydroxy-5beta-cholestanoyl-CoA 25-epimerase (EC 5.1.99.4), encoded by lie:LIF_A2534.
- (25R)-3alpha,7alpha,12alpha-Trihydroxy-5beta-cholestan-26-oyl-CoA <=> (25S)-3alpha,7alpha,12alpha-Trihydroxy-5beta-cholestan-26-oyl-CoA in the cytosol. 3alpha,7alpha,12alpha-trihydroxy-5beta-cholestan-26-oyl-CoA25-epimerase (EC 5.1.99.4), encoded by lie:LIF_A2534.

cyanate degradation
- H+ + H2CO3 <=> H2O + CO2 in the cytosol. Carbonic acid hydro-lyase (EC 4.2.1.1), encoded by lil:LA_0579.

Styrene degradation
- Acrylamide + H2O => Acrylate + NH3 in the cytosol. Acrylamidase (EC 3.5.1.4), encoded by fbt:D770_25305 or lic:LIC_12392 or lagg:B0E33_10030.

4-hydroxyphenylacetate degradation
- 4-Hydroxy-2-ketopimelate <=> Pyruvate + 4-Oxobutanoate in the cytosol. 4-Hydroxy-2-Oxo-Heptandioate Succinate Semialdehyde-Lyase (Pyruvate-Forming) (EC 4.1.2.-, 4.1.2.52), encoded by mvz:myaer102_12110.

Butirosin and neomycin biosynthesis
- NADPH + FMN + H+ <=> NADP + FMNH2 in the cytosol. FMN reductase (EC 1.5.1.-, 1.5.1.29, 1.5.1.38), encoded by ter:Tery_3252.

Kdo transfer to lipid IVA III (Chlamydia)
- CMP-KDO + kdo2-lipid iva <=> Kdo3-lipid IVA + CMP + H+ in the cytosol. Cmp-3-Deoxy-D-Manno-Oct-2-Ulosonate:(Kdo)2-Lipid Iva 3-Deoxy-D-Manno-Oct-2-Ulosonate Transferase [(2->8) Glycosidic Bond-Forming] (EC 2.4.99.14), encoded by hhl:Halha_2401 or abg:Asbog_01676 or lil:LA_1477.

Butanoate metabolism
- 4-Hydroxybutanoate + Acetyl-CoA <=> 4-Hydroxybutyryl-CoA + Acetate in the cytosol. RXN-8889 (EC 2.8.3.-), encoded by tfr:BR63_10070.
- ATP + CoA + Acetoacetate => PPi + AMP + H+ + Acetoacetyl-CoA in the cytosol. Acetoacetate:CoA ligase (AMP-forming) (EC 6.2.1.16), encoded by lic:LIC_12516.

glycerol degradation V
- Phosphoenolpyruvate + Glycerone => Pyruvate + Glycerone-phosphate in the cytosol. Phosphoenolpyruvate:glycerone phosphotransferase (EC 2.7.1.121), encoded by arca:HC352_05765.

Caprolactam degradation
- N-Cyclohexylformamide + H+ <=> Cyclohexyl isocyanide + H2O in the cytosol. N-cyclohexylformamide hydro-lyase (EC 4.2.1.103), encoded by lie:LIF_A0444 or mym:A176_005178.
- 2-Oxepanone + H2O => 6-Hydroxyhexanoate + H+ in the cytosol. epsilon-Caprolactone lactonohydrolase (EC 3.1.1.-, 3.1.1.17), encoded by psl:Psta_4204.

Lysine degradation
- L-Lysine <=> L-beta-Lysine in the cytosol. L-Lysine 2,3-aminomutase (EC 5.4.3.2), encoded by lic:LIC_20230 or lic:LIC_11303.

Aminoacyl-tRNA biosynthesis
- Glu-tRNA(Gln) + H2O + ATP + L-Glutamine <=> Gln-tRNA(Gln) + ADP + Phosphate + L-Glutamate + H+ in the cytosol. Glu-Trna(Gln):L-Glutamine Amido-Ligase(Adp-Forming) (EC 6.3.5.7), encoded by lic:LIC_10221 or lic:LIC_11461 or lil:LA_2508.
- Asn-tRNA(Asn) + ADP + Phosphate + L-Glutamate + 2 H+ <=> Asp-tRNA(Asn) + H2O + ATP + L-Glutamine in the cytosol. Asp-tRNA(Asn):L-glutamine amido-ligase (ADP-forming) (EC 6.3.5.6), encoded by lic:LIC_10221 or lic:LIC_11461 or lil:LA_2508.

Synthesis and degradation of ketone bodies
- HMG-CoA => Acetoacetate + Acetyl-CoA in the cytosol. Hydroxymethylglutaryl Coenzyme A Lyase (EC 4.1.3.4), encoded by lil:LA_0845.
- Acetoacetate + Succinyl-CoA <=> Succinate + Acetoacetyl-CoA in the cytosol. Succinyl-Coa:Acetoacetate Coa-Transferase (EC 2.8.3.5), encoded by lil:LA_1424.

Biosynthesis of 12-, 14- and 16-membered macrolides
- Abomacetin + S-Adenosyl-homocysteine + H+ <=> Erythromycin C + S-Adenosyl-L-methionine in the cytosol. S-Adenosyl-L-Methionine:Erythromycin-C 3''-O-Methyltransferase (EC 2.1.1.254), encoded by sen:SACE_0728.
- Erythromycin B + S-Adenosyl-homocysteine + H+ <=> Erythromycin D + S-Adenosyl-L-methionine in the cytosol. S-Adenosyl-L-Methionine:Erythromycin-D 3''-O-Methyltransferase (EC 2.1.1.254), encoded by sen:SACE_0728.

Xylene degradation
- 2-Hydroxy-5-methyl-cis,cis-muconate <=> 2-Oxo-5-methyl-cis-muconate in the cytosol. 2-Hydroxy-5-Methyl-Cis,Cis-Muconate 2-Oxo-5-Methyl-Cis-Muconate Isomerase (EC 5.3.2.-), encoded by lic:LIC_11585.

Indole alkaloid biosynthesis
- Secologanin + Tryptamine => Strictosidine + H2O in the cytosol. 3-alpha(S)-Strictosidine tryptamine-lyase (EC 4.3.3.2), encoded by lic:LIC_13366.

Novobiocin biosynthesis
- Descarbamoylnovobiocin + Carbamoylphosphate <=> Novobiocin + Phosphate in the cytosol. rxn04588 (EC 2.1.3.12), encoded by ag:AAF67507.

Taurine and hypotaurine metabolism
- ATP + Acetate <=> ADP + Acetylphosphate in the cytosol. Acetate Kinase (Ec:2.7.2.1) (EC 2.7.2.15), encoded by achr:C2U31_11105.
- Taurine + (5-L-Glutamyl)-peptide <=> 5-Glutamyl-taurine + Peptide in the cytosol. (5-L-Glutamyl)-Peptide:Taurine 5-Glutamyltransferase (EC 2.3.2.2), encoded by lic:LIC_11813.

beta-alanine biosynthesis II
- ATP + CoA + Propionate => PPi + AMP + H+ + Propionyl-CoA in the cytosol. Propionate--Coa Ligase (EC 6.2.1.1, 6.2.1.17), encoded by lic:LIC_13404.

Ether lipid metabolism
- Plasmenylethanolamine + H2O <=> 2-Acyl-1-(1-alkenyl)-sn-glycero-3-phosphate + H+ + Aminoethanol in the cytosol. R07385 (EC 3.1.4.4), encoded by fsi:Flexsi_0525 or weo:ASM33_05685.

S-methyl-5'-thioadenosine degradation III
- H2O + H+ + 5-Methylthioadenosine <=> 5'-Deoxy-5'-methylthioinosine + NH3 in the cytosol. S-Methyl-5'-Thioadenosine Amidohydrolase (EC 3.5.4.31), encoded by lic:LIC_10270.

Cyanoamino acid metabolism
- L-3-Cyanoalanine + L-Glutamate <=> gamma-Glutamyl-beta-cyanoalanine + H2O in the cytosol. (5-Glutamyl)-peptide:amino-acid 5-glutamyltransferase (EC 2.3.2.2), encoded by lic:LIC_11813.

Glycosphingolipid biosynthesis - ganglio series
- GM2 + H2O <=> N-Acetyl-beta-D-galactosamine + GM3 in the cytosol. N-Acetyl-D-galactosaminyl-(N-acetylneuraminyl)-D-galactosyl-D- glucosylceramide N-acetylhexosaminohydrolase (EC 3.2.1.52), encoded by fbe:FF125_09250.

Toluene degradation
- Benzoylsuccinyl-CoA + CoA <=> Succinyl-CoA + Benzoyl-CoA in the cytosol. rxn03867 (EC 2.3.1.-, 2.3.1.M17), encoded by gme:Gmet_1528.

capsaicin biosynthesis
- 3 H2O + H+ + Isobutyryl-CoA + 2 Malonyl-acyl-carrierprotein- <=> (E)-8-methyl-6-nonenoate + 4 O2 + CoA + 2 ACP in the cytosol. RXN-8926, no gene assigned.
- 9 NADPH + 8 H+ + Isobutyryl-CoA + 2 Malonyl-acyl-carrierprotein- <=> 5 H2O + 9 NADP + CoA + 2 ACP + (E)-8-methyl-6-nonenoate in the cytosol. rxn41088_c, no gene assigned.

iron reduction and absorption
- 2 Fe2+ [extracellular] <=> 2 Fe2+ [cytosol]. RXN-9458.ce, no gene assigned.

superpathway of phospholipid biosynthesis I (bacteria)
- strcoa + Glycerol-3-phosphate <=> 1-octadecanoyl-sn-glycerol 3-phosphate + CoA in the cytosol. Acyl-Coa:Sn-Glycerol-3-Phosphate 1-O-Acyltransferase (EC 2.3.1.15), no gene assigned.

L-lysine biosynthesis I
- Pyruvate + L-Aspartate4-semialdehyde => Dihydrodipicolinate + 2 H2O + H+ in the cytosol. L-Aspartate-4-Semialdehyde Hydro-Lyase (Adding Pyruvate And Cyclizing) (EC 4.2.1.52), no gene assigned.

pyoverdine I biosynthesis
- L-2,4-Diaminobutyrate + 2 N5-formyl-N5-hydroxy-L-ornithine + 11 ATP + L-Glutamate + L-Lysine + L-Arginine + 2 L-Serine + L-Tyrosine + 2 L-Threonine <=> ferribactin + H2O + 11 PPi + 11 AMP + 22 H+ in the cytosol. rxn42091_c, no gene assigned.
- 2 N5-formyl-N5-hydroxy-L-ornithine + L-Glutamate + L-Lysine + L-Arginine + 2 L-Serine + L-Tyrosine + 2 L-Threonine + L-2,4-Diaminobutyrate <=> ferribactin + 12 H2O in the cytosol. RXN-11126, no gene assigned.

L-leucine degradation I
- NAD + CoA + 4MOP <=> Isovaleryl-CoA + NADH + CO2 in the cytosol. 4-Methyl-2-Oxopentanoate:Nad+ Oxidoreductase (Coa-Mehtylpropanoylating) (EC 1.2.1.25), no gene assigned.

1,3-propanediol biosynthesis (engineered)
- D-Glucose [extracellular] + H+ [extracellular] <=> D-Glucose [cytosol] + H+ [cytosol]. D-glucose transport in via proton symport, no gene assigned.

nitrite-dependent anaerobic methane oxidation
- 2 NO <=> O2 + N2 in the cytosol. R09996, no gene assigned.